# De Novo Triacylglycerol Biosynthesis TG(19:0/i-24:0/a-15:0) (SMP0101764, PW102804)

Organism: Mus musculus
Category: Metabolic
Propagated by homology from PW034487

## Description
A triglyceride (TG, triacylglycerol, TAG, or triacylglyceride) is an ester derived from glycerol and three fatty acids. Triglycerides are the main constituents of body fat in humans and other animals, as well as vegetable fat. They are also present in the blood to enable the bidirectional transference of adipose fat and blood glucose from the liver, and are a major component of human skin oils (Wikipedia). De novo biosynthesis of triglycerides is also known as the phosphatidic acid pathway, and it is mainly associated with the liver and adipose tissue. All membrane-localized enzymes are coloured dark green in the image. First, dihydroxyacetone phosphate (or glycerone phosphate) from glycolysis is used by the cytosolic enzyme glycerol-3-phosphate dehydrogenase [NAD(+)] to synthesize sn-glycerol 3-phosphate. Second, the mitochondrial outer membrane enzyme glycerol-3-phosphate acyltransferase esterifies an acyl-group to the sn-1 position of sn-glycerol 3-phosphate to form 1-acyl-sn-glycerol 3-phosphate (lysophosphatidic acid or LPA). The next three steps are localized to the endoplasmic reticulum membrane. The enzyme 1-acyl-sn-glycerol-3-phosphate acyltransferase converts LPA into phosphatidic acid (1,2-diacyl-sn-glycerol 3-phosphate) by esterifying an acyl-group to the sn-2 position of the glycerol backbone. Next, magnesium-dependent phosphatidate phosphatase catalyzes the conversion of phosphatidic acid into diacylglycerol. Last, the enzyme diacylglycerol O-acyltransferase synthesizes triacylglycerol from diacylglycerol and a fatty acyl-CoA.

## Proteins
Diacylglycerol O-acyltransferase 1 (Dgat1, Q9Z2A7); Glycerol-3-phosphate acyltransferase 1, mitochondrial (Gpam, Q61586); Phosphatidate phosphatase LPIN1 (Lpin1, Q91ZP3); 1-acyl-sn-glycerol-3-phosphate acyltransferase beta (Agpat2, Q8K3K7); Glycerol-3-phosphate dehydrogenase [NAD(+)], cytoplasmic (Gpd1, P13707)

## Metabolites
Anteisopentadecanoyl-CoA; Coenzyme A; DG(19:0/i-24:0/0:0); Dihydroxyacetone phosphate; Glycerol 3-phosphate; Hydrogen Ion; Isotetracosanoyl-CoA; LPA(19:0/0:0); NAD; NADH; Nonadecanoyl-CoA; PA(19:0/i-24:0); Phosphate; TG(19:0/i-24:0/a-15:0); Water

## Reactions
1. NADH + Dihydroxyacetone phosphate + Hydrogen Ion => NAD + Glycerol 3-phosphate; enzyme: Glycerol-3-phosphate dehydrogenase [NAD(+)], cytoplasmic (Gpd1)
2. Nonadecanoyl-CoA + Glycerol 3-phosphate => Coenzyme A + LPA(19:0/0:0); enzyme: Glycerol-3-phosphate acyltransferase 1, mitochondrial (Gpam)
3. Transport: LPA(19:0/0:0) [Mitochondrial Outer Membrane] => LPA(19:0/0:0) [Endoplasmic Reticulum Membrane]
4. Isotetracosanoyl-CoA + LPA(19:0/0:0) => Coenzyme A + PA(19:0/i-24:0); enzyme: 1-acyl-sn-glycerol-3-phosphate acyltransferase beta (Agpat2)
5. Water + PA(19:0/i-24:0) => DG(19:0/i-24:0/0:0) + Phosphate; enzyme: Phosphatidate phosphatase LPIN1 (Lpin1)
6. Anteisopentadecanoyl-CoA + DG(19:0/i-24:0/0:0) => Coenzyme A + TG(19:0/i-24:0/a-15:0); enzyme: Diacylglycerol O-acyltransferase 1 (Dgat1)

## Linked pathways
Glycolysis via Dihydroxyacetone phosphate

## References
PMID 8944226